1382924.3 (emmamglass/Bacterial_Pathogens_GENRE_Database): genome-scale metabolic model of Helicobacter pylori oki422
File 1382924.3.sbml in the GitHub repository emmamglass/Bacterial_Pathogens_GENRE_Database.

The model has 893 reactions, 964 metabolites and 541 genes. Metabolites by compartment: cytosol 916, extracellular 48.
The model file names no subsystems; reactions are grouped by the subsystem or pathway that their identifiers have in BiGG, VMH, KEGG or MetaCyc, so a group may be only a fragment of its pathway.

Subsystems (reactions, genes):
- Reactions with no subsystem: 117, 88
- Purine metabolism: 65, 57
- Exchange and demand reactions: 49, 0
- Pyrimidine metabolism: 48, 52
- Transport: 45, 0
- Fatty acid biosynthesis: 42, 11
- Porphyrin and chlorophyll metabolism: 20, 20
- Arginine and proline metabolism: 19, 16
- Aminoacyl-tRNA biosynthesis: 19, 25
- Folate biosynthesis: 19, 15
- Lipopolysaccharide biosynthesis: 19, 18
- Ubiquinone and other terpenoid-quinone biosynthesis: 19, 12
- Phenylalanine, tyrosine and tryptophan biosynthesis: 18, 22
- Cysteine and methionine metabolism: 18, 23
- Glycine, serine and threonine metabolism: 17, 17
- Glycolysis / Gluconeogenesis: 17, 24
- Glycerophospholipid metabolism: 16, 10
- Pentose phosphate pathway: 16, 14
- Amino sugar and nucleotide sugar metabolism: 16, 12
- Alanine, aspartate and glutamate metabolism: 15, 14
- Terpenoid backbone biosynthesis: 12, 11
- Lysine biosynthesis: 10, 11
- Nicotinate and nicotinamide metabolism: 10, 11
- Thiamine metabolism: 10, 8
- Pantothenate and CoA biosynthesis: 10, 7
- Valine, leucine and isoleucine degradation: 10, 3
- Riboflavin metabolism: 9, 6
- Glutathione metabolism: 9, 5
- Citrate cycle (TCA cycle): 8, 9
- Selenocompound metabolism: 8, 15
- Fructose and mannose metabolism: 7, 7
- Peptidoglycan biosynthesis: 7, 11
- Phenylalanine metabolism: 7, 7
- Pyruvate metabolism: 7, 7
- Propanoate metabolism: 6, 12
- Biotin metabolism: 6, 5
- Nitrogen metabolism: 6, 9
- Glyoxylate and dicarboxylate metabolism: 6, 11
- Vitamin B6 metabolism: 6, 4
- Valine, leucine and isoleucine biosynthesis: 5, 1
- Methane metabolism: 5, 5
- Glycerolipid metabolism: 5, 6
- Drug metabolism - other enzymes: 4, 4
- Nitrotoluene degradation: 4, 9
- Aminobenzoate degradation: 4, 5
- One carbon pool by folate: 4, 4
- Sulfur metabolism: 4, 2
- Inositol phosphate metabolism: 3, 1
- Taurine and hypotaurine metabolism: 3, 6
- D-Glutamine and D-glutamate metabolism: 3, 3
- Drug metabolism - cytochrome P450: 3, 3
- Ether lipid metabolism: 3, 2
- Tryptophan metabolism: 3, 4
- Starch and sucrose metabolism: 3, 3
- Monoterpenoid biosynthesis: 3, 1
- Streptomycin biosynthesis: 2, 2
- Cyanoamino acid metabolism: 2, 2
- Synthesis and degradation of ketone bodies: 2, 3
- Carbon fixation in photosynthetic organisms: 2, 2
- beta-Alanine metabolism: 2, 3
- molybdenum cofactor biosynthesis: 2, 4
- Chloroalkane and chloroalkene degradation: 2, 4
- Naphthalene degradation: 2, 3
- Fatty Acid Degradation: 2, 4
- D-Alanine metabolism: 2, 2
- alpha-Linolenic acid metabolism: 2, 1
- Phenylpropanoid biosynthesis: 2, 1
- Lysine degradation: 1, 1
- superpathway of (Kdo)2-lipid A biosynthesis: 1, 1
- Metabolism of xenobiotics by cytochrome P450: 1, 3
- Tyrosine metabolism: 1, 3
- Retinol metabolism: 1, 3
- Galactose metabolism: 1, 1
- Biosynthesis of unsaturated fatty acids: 1, 2
- Styrene degradation: 1, 2
- Fatty acid elongation: 1, 1
- S-methyl-5'-thioadenosine degradation III: 1, 1
- Kdo transfer to lipid IVA III (Chlamydia): 1, 3
- cyanate degradation: 1, 3
- Limonene and pinene degradation: 1, 1
- Glycosphingolipid biosynthesis - ganglio series: 1, 1
- beta-alanine biosynthesis II: 1, 2
- Benzoate degradation: 1, 1
- Xylene degradation: 1, 1
- superpathway of seleno-compound metabolism: 1, 1
- base-degraded thiamine salvage: 1, 1
- Arachidonic acid metabolism: 1, 1
- Linoleic acid metabolism: 1, 1
- Biosynthesis of ansamycins: 1, 1
- Zeatin biosynthesis: 1, 1
- Carotenoid biosynthesis: 1, 1
- Pentose and glucuronate interconversions: 1, 1
- enterobacterial common antigen biosynthesis: 1, 1
- benzoyl-CoA degradation I (aerobic): 1, 1
- Sphingolipid metabolism: 1, 1
- Steroid hormone biosynthesis: 1, 1
- superpathway of phospholipid biosynthesis I (bacteria): 1, 0
- superpathway of coenzyme A biosynthesis III (mammals): 1, 0
- superpathway of indole-3-acetate conjugate biosynthesis: 1, 0
- glycolate degradation II: 1, 0
- lovastatin biosynthesis: 1, 0
- hydrogen sulfide biosynthesis II (mammalian): 1, 0
- Steroid biosynthesis: 1, 0
- superpathway of L-arginine, putrescine, and 4-aminobutanoate degradation: 1, 0
- Butanoate metabolism: 1, 0
- oleate biosynthesis III (cyanobacteria): 1, 0
- archaetidylserine and archaetidylethanolamine biosynthesis: 1, 0
- superpathway of fatty acid biosynthesis II (plant): 1, 0
- nitrogen fixation I (ferredoxin): 1, 0

Biomass reaction Biomass Reaction: 0.4 Protein biosynthesis + 0.15 RNA transcription + 0.05 DNA replication + 0.05 Lipid + 0.2 Cofactor Pool + 20 H2O + 20 ATP => Biomass + 20 ADP + 20 Phosphate